Alanine, aspartate and glutamate metabolism in Homo sapiens
Subsystem of blankName (QuantitativeBiology/ai-hackathon-humangem), a genome-scale metabolic model of Homo sapiens. It holds 41 reactions and 35 genes.

1. 2-(Nomega-L-arginino)succinate arginine-lyase (fumarate-forming) (MAR03813), EC 4.3.2.1
   arginine + fumarate <=> argininosuccinate  (cytosol)
   Genes: ASL
   Evidence: PMID 11092456, 12055339

2. (S)-1-pyrroline-5-carboxylate:NAD+ oxidoreductase (MAR03822), EC 1.5.1.12
   1-pyrroline-5-carboxylate + 2 H2O + NAD+ => glutamate + H+ + NADH  (mitochondria)
   Genes: ALDH4A1

3. L-glutamate:NAD+ oxidoreductase (deaminating) (MAR03802), EC 1.4.1.3
   AKG + 2 H+ + NADH + NH3 <=> glutamate + H2O + NAD+  (mitochondria)
   Genes: GLUD1 or GLUD2
   Evidence: PMID 11254391, 3377777

4. L-glutamate:NADP+ oxidoreductase (deaminating) (MAR03804), EC 1.4.1.3
   AKG + 2 H+ + NADPH + NH3 <=> glutamate + H2O + NADP+  (mitochondria)
   Genes: GLUD1 or GLUD2
   Evidence: PMID 11254391, 3377777

5. L-Aspartate:2-oxoglutarate aminotransferase (MAR03827), EC 2.6.1.1
   AKG + aspartate <=> glutamate + OAA  (mitochondria)
   Genes: GOT2
   Evidence: PMID 3207426, 7499788, 7719646

6. L-Alanine:2-oxoglutarate aminotransferase (MAR04109), EC 2.6.1.2
   AKG + alanine <=> glutamate + pyruvate  (mitochondria)
   Genes: GPT2
   Evidence: PMID 15663181, 2088925, 454616

7. 4-aminobutanoate:2-oxoglutarate aminotransferase (MAR04693), EC 2.6.1.19
   4-aminobutyrate + AKG <=> glutamate + succinate semialdehyde  (mitochondria)
   Genes: ABAT

8. succinate-semialdehyde:NADP+ oxidoreductase (MAR04287), EC 1.2.1.16
   H2O + NADP+ + succinate semialdehyde => 2 H+ + NADPH + succinate  (mitochondria)
   Genes: LDHA
   Evidence: PMID 4066712, 7814412

9. succinate-semialdehyde:NAD+ oxidoreductase (MAR04285), EC 1.2.1.24, 1.2.1.16
   H2O + NAD+ + succinate semialdehyde => 2 H+ + NADH + succinate  (mitochondria)
   Genes: ALDH5A1
   Evidence: PMID 3190233, 656447, 7616245, 7814412

10. Formation of 4-Hydroxy-Butyrate (MAR11565), EC 2.3.1.9
   H+ + NADH + succinate semialdehyde => NAD+ + 4-Hydroxy-Butyrate  (mitochondria)
   Evidence: PMID 9553943, 3126356

11. L-Glutamine:pyruvate aminotransferase (MAR04197), EC 2.6.1.15, 2.6.1.63
   glutamine + pyruvate => 2-oxoglutaramate + alanine  (mitochondria)
   Genes: AADAT or KYAT3
   Evidence: PMID 12850267, 1296212, 3003500, 4762917, 4797019, 4822504, 5059882

12. 2-oxoglutaramate amidohydrolase (MAR04115), EC 3.5.1.3
   2-oxoglutaramate + H2O => AKG + H+ + NH3  (mitochondria)
   Genes: NIT2
   Evidence: PMID 3003502, 319948, 4436326, 5114531, 894284

13. 3-sulfino-L-alanine:2-oxoglutarate aminotransferase (MAR03865), EC 2.6.1.1, 2.6.1.7
   3-sulfinoalanine + AKG + H+ => 3-sulfinylpyruvic acid + glutamate  (mitochondria)
   Genes: GOT2

14. L-tyrosine:2-oxoglutarate aminotransferase (MAR06780), EC 2.6.1.5, 2.6.1.57, 2.6.1.1
   AKG + tyrosine => 4-hydroxyphenylpyruvate + glutamate  (mitochondria)
   Genes: GOT2 or TAT

15. glutathione:NADP+ oxidoreductase (MAR03870), EC 1.8.1.7
   GSSG + H+ + NADPH => 2 GSH + NADP+  (mitochondria)
   Genes: GSR
   Evidence: PMID 10708558, 10781871, 1154381, 12821209, 237922, 3003504, 31912, 4380255, 6170346, 8981046, 9621574

16. Carbon-dioxide:ammonia ligase (ADP-forming,carbamate-phosphorylating) (MAR03873), EC 6.3.4.16
   2 ATP + CO2 + H2O + NH3 => 2 ADP + carbamoyl-phosphate + 2 H+ + Pi  (mitochondria)
   Genes: CPS1
   Evidence: PMID 15897806, 175068, 2893372, 3886433, 4347313, 7248316

17. MAR08654, EC 6.3.4.16
   2 ATP + HCO3- + NH3 => 2 ADP + carbamoyl-phosphate + H+ + Pi  (mitochondria)
   Genes: CPS1

18. L-glutamine amidohydrolase (MAR03892), EC 3.5.1.2, 3.5.1.38
   glutamine + H2O => glutamate + H+ + NH3  (mitochondria)
   Genes: GLS
   Evidence: PMID 11015561, 11130979, 17267261, 6704422

19. glutathione:NADP+ oxidoreductase (MAR04118), EC 1.8.1.7
   GSSG + H+ + NADPH => 2 GSH + NADP+  (cytosol)
   Genes: GSR
   Evidence: PMID 10708558, 10781871, 1154381, 12821209, 237922, 3003504, 31912, 4380255, 6170346, 8981046, 9621574

20. MAR06972, EC 2.3.2.4
   5-oxoproline + GSH <=> gamma-glutamylglutathione  (cytosol)
   Genes: GGCT
   Evidence: PMID 2570694, 6150932

21. MAR06968, EC 2.3.1.1
   CoA + H+ + N-acetyl-L-asparagine <=> acetyl-CoA + asparagine  (mitochondria)
   Genes: NAGS
   Evidence: PMID 12594532, 12459178

22. acetyl-CoA:L-aspartate N-acetyltransferase (MAR08626)
   acetyl-CoA + aspartate => CoA + H+ + N-acetyl-L-aspartate  (mitochondria)
   Genes: ASPNAT

23. L-asparagine amidohydrolase (MAR03862), EC 3.4.19.5
   asparagine + H2O => aspartate + H+ + NH3  (mitochondria)
   Genes: ASRGL1 or ASPG

24. MAR06969, EC 3.5.1.15
   H2O + N-acetyl-L-asparagine <=> acetate + asparagine  (cytosol)
   Genes: ASPA or ACY3
   Evidence: PMID 10837925, 8252036

25. L-asparagine amidohydrolase (MAR04172), EC 3.5.1.1, 3.5.1.38
   asparagine + H2O => aspartate + H+ + NH3  (cytosol)
   Genes: ASRGL1 or ASPG
   Evidence: PMID 4311065, 4894450

26. L-Citrulline:L-aspartate ligase (AMP-forming) (MAR03811), EC 6.3.4.5
   aspartate + ATP + citrulline => AMP + argininosuccinate + H+ + PPi  (cytosol)
   Genes: ASS1
   Evidence: PMID 12055339, 518841, 6194510, 650761, 652976, 7776957

27. L-Aspartate:2-oxoglutarate aminotransferase (MAR03829), EC 2.6.1.1
   AKG + aspartate <=> glutamate + OAA  (cytosol)
   Genes: GOT1 or GOT1L1
   Evidence: PMID 3207426, 7499788, 7719646

28. L-Glutamate:ammonia ligase (ADP-forming) (MAR03890), EC 6.3.1.2
   ATP + glutamate + NH3 => ADP + glutamine + Pi  (cytosol)
   Genes: GLUL
   Evidence: PMID 11080211, 1356223, 14583610, 16213501, 7595668, 8838581, 9053810

29. L-glutamine amidohydrolase (MAR09802), EC 3.5.1.2, 3.5.1.38
   glutamine + H2O => glutamate + H+ + NH3  (cytosol)
   Genes: GLS2
   Evidence: PMID 11015561, 11130979, 17267261, 6704422

30. L-Alanine:2-oxoglutarate aminotransferase (MAR03899), EC 2.6.1.2
   AKG + alanine <=> glutamate + pyruvate  (cytosol)
   Genes: GPT
   Evidence: PMID 15663181, 2088925, 454616

31. L-glutamate 1-carboxy-lyase (4-aminobutanoate-forming) (MAR04690), EC 4.1.1.15
   glutamate + H+ => 4-aminobutyrate + CO2  (cytosol)
   Genes: GAD1 or GAD2

32. MAR06970, EC 2.6.1.2
   (S)-2-aminobutanoate + AKG <=> 2-oxobutyrate + glutamate  (cytosol)
   Genes: GPT
   Evidence: PMID 6820415

33. L-Glutamine:pyruvate aminotransferase (MAR04196), EC 2.6.1.15, 2.6.1.63
   glutamine + pyruvate => 2-oxoglutaramate + alanine  (cytosol)
   Genes: KYAT1
   Evidence: PMID 12850267, 1296212, 3003500, 4762917, 4797019, 4822504, 5059882

34. 2-oxoglutaramate amidohydrolase (MAR04114), EC 3.5.1.3
   2-oxoglutaramate + H2O => AKG + H+ + NH3  (cytosol)
   Genes: NIT2
   Evidence: PMID 3003502, 319948, 4436326, 5114531, 894284

35. alanine racemase (MAR07642)
   D-alanine <=> alanine  (cytosol)

36. L-aspartate:L-glutamine amido-ligase (AMP-forming) (MAR03903), EC 6.3.5.4
   aspartate + ATP + glutamine + H2O => AMP + asparagine + glutamate + H+ + PPi  (cytosol)
   Genes: ASNS
   Evidence: PMID 4216348

37. D-Aspartate:oxygen oxidoreductase (deaminating) (MAR07641), EC 1.4.3.1
   D-aspartate + FAD + H2O => FADH2 + H+ + NH3 + OAA  (peroxisome)
   Genes: DDO

38. N-Acetyl-L-aspartate amidohydrolase (MAR08628), EC 3.5.1.15
   H2O + N-acetyl-L-aspartate => acetate + aspartate  (cytosol)
   Genes: ASPA or ACY3

39. MAR20071, EC 4.3.2.8
   epsilon-(gamma-L-Glutamyl)-L-lysine => 5-oxoproline + lysine  (cytosol)
   Genes: GGACT

40. MAR06971, EC 2.3.2.4
   (S)-2-aminobutanoate + 5-oxoproline <=> gamma-L-glutamyl-L-alpha-aminobutyrate  (cytosol)
   Genes: GGCT
   Evidence: PMID 2570694, 6150932

41. MAR20072, EC 4.3.2.8
   epsilon-(gamma-L-Glutamyl)-L-lysine => lysine + 5-oxoproline  (nucleus)
   Genes: GGACT